Cardiolipin Biosynthesis CL(18:1(11Z)/18:3(9Z,12Z,15Z)/20:0/20:3(5Z,8Z,11Z)) (SMP0085176, PW086194)

Organism: Caenorhabditis elegans
Category: Metabolic

Summary:
Cardiolipin (CL) is an important component of the inner mitochondrial membrane where it constitutes about 20% of the total lipid composition. It is essential for the optimal function of numerous enzymes that are involved in mitochondrial energy metabolism (Wikipedia). Cardiolipin biosynthesis occurs mainly in the mitochondria, but there also exists an alternative synthesis route for CDP-diacylglycerol that takes place in the endoplasmic reticulum. This second route may supplement this pathway. All membrane-localized enzymes are coloured dark green in the image. First, dihydroxyacetone phosphate (or glycerone phosphate) from glycolysis is used by the cytosolic enzyme glycerol-3-phosphate dehydrogenase [NAD(+)] to synthesize sn-glycerol 3-phosphate. Second, the mitochondrial outer membrane enzyme glycerol-3-phosphate acyltransferase esterifies an acyl-group to the sn-1 position of sn-glycerol 3-phosphate to form 1-acyl-sn-glycerol 3-phosphate (lysophosphatidic acid or LPA). Third, the enzyme 1-acyl-sn-glycerol-3-phosphate acyltransferase converts LPA into phosphatidic acid (PA or 1,2-diacyl-sn-glycerol 3-phosphate) by esterifying an acyl-group to the sn-2 position of the glycerol backbone. PA is then transferred to the inner mitochondrial membrane to continue cardiolipin synthesis. Fourth, magnesium-dependent phosphatidate cytidylyltransferase catalyzes the conversion of PA into CDP-diacylglycerol. Fifth, CDP-diacylglycerol--glycerol-3-phosphate 3-phosphatidyltransferase synthesizes phosphatidylglycerophosphate (PGP). Sixth, phosphatidylglycerophosphatase and protein-tyrosine phosphatase dephosphorylates PGP to form phosphatidylglycerol (PG). Last, cardiolipin synthase catalyzes the synthesis of cardiolipin by transferring a phosphatidyl group from a second CDP-diacylglycerol to PG.

Proteins:
Probable glycerol-3-phosphate dehydrogenase 2 (gpdh-2, P34517); Probable cardiolipin synthase (CMP-forming) (crls-1, O01916); Uncharacterized protein (F13D11.3, Q19388); CDP-diacylglycerol--glycerol-3-phosphate 3-phosphatidyltransferase (pgs-1, Q9BL79); Phosphatidate cytidylyltransferase (cdgs-1, P53439); Putative 1-acyl-sn-glycerol-3-phosphate acyltransferase acl-1 (acl-1, Q93841); Probable glycerol-3-phosphate acyltransferase, mitochondrial (acl-6, Q22949)

Metabolites:
CDP-DG(18:1(11Z)/18:3(9Z,12Z,15Z)); CDP-DG(20:0/20:3(5Z,8Z,11Z)); CL(18:1(11Z)/18:3(9Z,12Z,15Z)/20:0/20:3(5Z,8Z,11Z)); Coenzyme A; Cytidine monophosphate; Cytidine triphosphate; Dihydroxyacetone phosphate; Glycerol 3-phosphate; Hydrogen Ion; LPA(18:1(11Z)/0:0); NAD; NADH; PA(18:1(11Z)/18:3(9Z,12Z,15Z)); PG(18:1(11Z)/18:3(9Z,12Z,15Z)); PGP(18:1(11Z)/18:3(9Z,12Z,15Z)); Phosphate; Pyrophosphate; Water; alpha-Linolenoyl-CoA; cis-Vaccenoyl-CoA

Reactions and transport:
1. NADH + Dihydroxyacetone phosphate + Hydrogen Ion => NAD + Glycerol 3-phosphate; enzyme: Glycerol-3-phosphate dehydrogenase [NAD(+)], cytoplasmic (gpdh-2)
2. Glycerol 3-phosphate + cis-Vaccenoyl-CoA => Coenzyme A + LPA(18:1(11Z)/0:0); enzyme: Probable glycerol-3-phosphate acyltransferase, mitochondrial (acl-6)
3. alpha-Linolenoyl-CoA + LPA(18:1(11Z)/0:0) => Coenzyme A + PA(18:1(11Z)/18:3(9Z,12Z,15Z)); enzyme: Putative 1-acyl-sn-glycerol-3-phosphate acyltransferase acl-1 (acl-1)
4. Transport: PA(18:1(11Z)/18:3(9Z,12Z,15Z)) [Mitochondrial Outer Membrane] => PA(18:1(11Z)/18:3(9Z,12Z,15Z)) [Mitochondrial Inner Membrane]
5. Cytidine triphosphate + PA(18:1(11Z)/18:3(9Z,12Z,15Z)) => CDP-DG(18:1(11Z)/18:3(9Z,12Z,15Z)) + Pyrophosphate; enzyme: Phosphatidate cytidylyltransferase (cdgs-1); EC 2.7.7.41
6. CDP-DG(18:1(11Z)/18:3(9Z,12Z,15Z)) + Glycerol 3-phosphate => Cytidine monophosphate + PGP(18:1(11Z)/18:3(9Z,12Z,15Z)); enzyme: CDP-diacylglycerol--glycerol-3-phosphate 3-phosphatidyltransferase (pgs-1); EC 2.7.8.5
7. Water + PGP(18:1(11Z)/18:3(9Z,12Z,15Z)) => PG(18:1(11Z)/18:3(9Z,12Z,15Z)) + Phosphate; enzyme: Uncharacterized protein (F13D11.3)
8. PG(18:1(11Z)/18:3(9Z,12Z,15Z)) + CDP-DG(20:0/20:3(5Z,8Z,11Z)) => Cytidine monophosphate + CL(18:1(11Z)/18:3(9Z,12Z,15Z)/20:0/20:3(5Z,8Z,11Z)); enzyme: Probable cardiolipin synthase (CMP-forming) (crls-1)

Linked pathways:
Glycolysis via Dihydroxyacetone phosphate